One subsystem of Path2Models BMID000000142481, a genome-scale metabolic model of Listeria monocytogenes N53-1: 1 reaction and 5 genes.
The model assigns no subsystems; reactions are grouped by the KEGG pathway of their KEGG reaction, so a group may be only a fragment of its pathway. Arrows are two-way because the pipeline did not curate directions.

reaction | equation | compartment | EC | gene rule | PMID
R07671 | ascorbate + Protein N(pi)-phospho-L-histidine <-> Protein histidine + L-ascorbate-6-phosphate | intracellular | 2.7.1.69 | BN419_2364 or BN419_2365 or BN419_2366 or BN419_3142 or BN419_3143 | -

Genes: BN419_2364, BN419_2365, BN419_2366, BN419_3142, BN419_3143

Subsystem: Ascorbate and aldarate metabolism